Valine, leucine and isoleucine degradation in Acinetobacter baumannii (strain ATCC 17978 / NCDC KC 755)
Subsystem of Path2Models BMID000000141478, a genome-scale metabolic model of Acinetobacter baumannii (strain ATCC 17978 / NCDC KC 755). It holds 28 reactions and 35 genes.
The model assigns no subsystems; reactions are grouped by the KEGG pathway of their KEGG reaction, so a group may be only a fragment of its pathway. Arrows are two-way because the pipeline did not curate directions.

reaction | equation | compartment | EC | gene rule | PMID
succinyl-CoA:acetoacetate CoA-transferase | acetoacetate + succinyl-CoA(5-) ⇌ acetoacetyl-CoA(4-) + succinate(2-) | intracellular | 2.8.3.5 | A1S_1731 or A1S_1732 | -
Acetyl-CoA:acetyl-CoA C-acetyltransferase | CoA + acetoacetyl-CoA(4-) ⇌ 2 acetyl-CoA(4-) | intracellular | 2.3.1.16, 2.3.1.9 | A1S_1729 or A1S_2062 or A1S_2842 or A1S_2852 | -
(S)-3-hydroxy-3-methylglutaryl-CoA acetoacetate-lyase (acetyl-CoA-forming) | acetoacetate + acetyl-CoA(4-) ⇌ (3S)-3-hydroxy-3-methylglutaryl-CoA(5-) | intracellular | 4.1.3.4 | A1S_1372 | -
(S)-3-Hydroxy-3-methylglutaryl-CoA hydro-lyase (trans-3-methylglutaconyl-CoA-forming) | H2O + 3-methylglutaconyl-CoA ⇌ (3S)-3-hydroxy-3-methylglutaryl-CoA(5-) | intracellular | 4.2.1.18 | MetaCyc_GI0Q_1362_MONOMER | -
acetyl-CoA:propanoyl-CoA 2-C-acetyltransferase | CoA + 2-methylacetoacetyl-CoA(4-) ⇌ acetyl-CoA(4-) + propionyl-CoA(4-) | intracellular | 2.3.1.16, 2.3.1.9 | A1S_0305 | -
(S)-Methylmalonate semialdehyde:NAD+ oxidoreductase (CoA-propanoylating) | CoA + NAD(+) + (S)-methylmalonate semialdehyde ⇌ NADH(2-) + CO(2) + propionyl-CoA(4-) | intracellular | 1.2.1.27 | A1S_2232 | -
R07603 | 2 H(+) + (S)-3-methyl-2-oxovalerate + Thiamine diphosphate ⇌ CO(2) + 2-Methyl-1-hydroxybutyl-TPP | intracellular | 1.2.4.4 | A1S_1702 or A1S_2717 or A1S_2952 | -
R07604 | H(+) + [Dihydrolipoyllysine-residue (2-methylpropanoyl)transferase] S-(2-methylbutanoyl)dihydrolipoyllysine + Thiamine diphosphate ⇌ 2-Methyl-1-hydroxybutyl-TPP + Enzyme N6-(lipoyl)lysine | intracellular | 1.2.4.4 | A1S_1702 or A1S_2717 or A1S_2952 | -
enzyme N6-(dihydrolipoyl)lysine:NAD+ oxidoreductase | H(+) + NADH(2-) + Enzyme N6-(lipoyl)lysine ⇌ dihydrolipoylprotein + NAD(+) | intracellular | 1.8.1.4 | A1S_1702 or A1S_2717 or A1S_2952 or A1S_2715 or A1S_2716 or A1S_1699 or A1S_1700 or A1S_1701 or A1S_3327 or A1S_3328 | -
(S)-2-methylbutanoyl-CoA:enzyme N6-(dihydrolipoyl)lysine S-(2-methylbutanoyl)transferase | dihydrolipoylprotein + 2-methylbutanoyl-CoA ⇌ CoA + [Dihydrolipoyllysine-residue (2-methylpropanoyl)transferase] S-(2-methylbutanoyl)dihydrolipoyllysine | intracellular | 2.3.1.168 | A1S_1702 or A1S_2717 or A1S_2952 | -
3-Hydroxy-2-methylpropanoate:NAD+ oxidoreductase | 3-hydroxy-2-isobutyrate + NAD(+) ⇌ H(+) + NADH(2-) + (S)-methylmalonate semialdehyde | intracellular | 1.1.1.31, 1.1.1.35 | A1S_2854 or A1S_0103 or MetaCyc_GI0Q_97_MONOMER | -
(S)-Methylmalonate semialdehyde:NAD+ oxidoreductase | H2O + NAD(+) + (S)-methylmalonate semialdehyde ⇌ 2 H(+) + NADH(2-) + methylmalonate(2-) | intracellular | 1.2.1.3 | A1S_2102 | -
(2S,3S)-3-hydroxy-2-methylbutanoyl-CoA:NAD+ oxidoreductase | H(+) + NADH(2-) + 2-methylacetoacetyl-CoA(4-) ⇌ (2S,3S)-3-hydroxy-2-methylbutanoyl-CoA(4-) + NAD(+) | intracellular | 1.1.1.178, 1.1.1.35 | A1S_2854 | -
(2S,3S)-3-Hydroxy-2-methylbutanoyl-CoA hydro-liase | H2O + 2-methylbut-2-enoyl-CoA ⇌ (2S,3S)-3-hydroxy-2-methylbutanoyl-CoA(4-) | intracellular | 4.2.1.17 | A1S_0106 or A1S_2854 | -
L-leucine:NAD+ oxidoreductase (deaminating) | H(+) + NADH(2-) + NH4(+) + 4-methyl-2-oxopentanoate ⇌ L-leucine zwitterion + H2O + NAD(+) | intracellular | 1.4.1.9 | A1S_2904 | -
L-Leucine:2-oxoglutarate aminotransferase | 4-methyl-2-oxopentanoate + L-glutamate ⇌ L-leucine zwitterion + 2-oxoglutarate | intracellular | 2.6.1.42, 2.6.1.6, 2.6.1.67 | A1S_2904 or MetaCyc_GI0Q_2892_MONOMER | -
L-Valine:2-oxoglutarate aminotransferase | 3-methyl-2-oxobutanoate + L-glutamate ⇌ L-valine zwitterion + 2-oxoglutarate | intracellular | 2.6.1.42, 2.6.1.6 | A1S_2904 or A1S_1468 or MetaCyc_GI0Q_2892_MONOMER | -
L-Isoleucine:2-oxoglutarate aminotransferase | 2-oxoglutarate + L-isoleucine zwitterion ⇌ (S)-3-methyl-2-oxovalerate + L-glutamate | intracellular | 2.6.1.42, 2.6.1.67 | A1S_2904 or MetaCyc_GI0Q_2892_MONOMER | -
L-Isoleucine:oxygen oxidoreductase (deaminating) | H2O + L-isoleucine zwitterion + dioxygen ⇌ NH4(+) + hydrogen peroxide + (S)-3-methyl-2-oxovalerate | intracellular | 1.4.3.2 | A1S_2904 | -
L-Valine:NAD+ oxidoreductase(deaminating) | H(+) + NADH(2-) + NH4(+) + 3-methyl-2-oxobutanoate ⇌ L-valine zwitterion + H2O + NAD(+) | intracellular | 1.4.1.23, 1.4.1.9 | A1S_1468 or A1S_2904 | -
L-3-amino-isobutanoate:2-oxoglutarate aminotransferase | 2-oxoglutarate + (S)-3-aminoisobutyric acid zwitterion ⇌ L-glutamate + (S)-methylmalonate semialdehyde | intracellular | 2.6.1.22 | MetaCyc_GI0Q_3274_MONOMER | -
L-Alanine:3-oxopropanoate aminotransferase | L-alanine zwitterion + (S)-methylmalonate semialdehyde ⇌ (S)-3-aminoisobutyric acid zwitterion + pyruvate | intracellular | 2.6.1.18 | A1S_2233 | -
3-Methylcrotonoyl-CoA:carbon-dioxide ligase (ADP-forming) | H(+) + ADP + phosphate + 3-methylglutaconyl-CoA ⇌ ATP + 3-methylbut-2-enoyl-CoA + bicarbonate | intracellular | 6.4.1.4 | A1S_1373 or A1S_1375 | -
3-Hydroxyisopentyl-CoA hydro-lyase | H2O + 3-methylbut-2-enoyl-CoA ⇌ 3-hydroxyisovaleryl-CoA | intracellular | 4.2.1.17 | A1S_0106 or A1S_2854 | -
3-methylbutanoyl-CoA:(acceptor) 2,3-oxidoreductase | H(+) + isovaleryl-CoA + FAD ⇌ H(+) + FADH2 + 3-methylbut-2-enoyl-CoA | intracellular | 1.3.8.4, 1.3.8.7, 1.3.99.10, 1.3.99.3 | A1S_1376 or A1S_1642 or A1S_3012 | -
(S)-3-Hydroxyisobutyryl-CoA hydro-lyase | H2O + methacrylyl-CoA ⇌ (S)-3-hydroxyisobutyryl-CoA | intracellular | 4.2.1.17 | A1S_0106 or A1S_2854 | -
2-methylpropanoyl-CoA:(acceptor) 2,3-oxidoreductase | AH2 + methacrylyl-CoA ⇌ isobutyryl-CoA + an oxidized electron acceptor | intracellular | 1.3.8.1, 1.3.8.7, 1.3.99.-, 1.3.99.12 | A1S_1642 or A1S_3012 | -
(S)-2-methylbutanoyl-CoA:acceptor 2,3-oxidoreductase | AH2 + 2-methylbut-2-enoyl-CoA ⇌ 2-methylbutanoyl-CoA + an oxidized electron acceptor | intracellular | 1.3.8.1, 1.3.8.7, 1.3.99.12, 1.3.99.2, 1.3.99.3 | A1S_1642 or A1S_3012 | -